Pentose phosphate pathway in Escherichia coli KTE180
Subsystem of AGORA2 Escherichia coli KTE180, a genome-scale metabolic model of Escherichia coli KTE180, version 2.01. It holds 31 reactions and 46 genes.

- 5-Dehydro-D-gluconate + H+ + NADPH <-> D-gluconate + NADP+ in the cytosol. 5-dehydro-D-gluconate reductase (EC 1.1.1.69), encoded by WKY_RS01595 or WP_000998695.1.
- D-gluconate -> 2-Dehydro-3-deoxy-D-gluconate + H2O in the cytosol. Gluconate dehydratase (EC 4.2.1.39), encoded by WP_001273755.1.
- ATP + D-gluconate -> 6-Phospho-D-gluconate + ADP + H+ in the cytosol. gluconokinase (EC 2.7.1.12), encoded by (WP_000108320.1 or WKY_RS06150 or WKY_RS01585) or (WP_000108320.1 or WKY_RS06150 or WKY_RS01585).
- 6-Phospho-D-gluconate -> 2-Dehydro-3-deoxy-D-gluconate 6-phosphate + H2O in the cytosol. 6-phosphogluconate dehydratase (EC 4.2.1.12), encoded by 1169404.3.2024_2.peg.
- 2-Dehydro-3-deoxy-D-gluconate 6-phosphate -> Glyceraldehyde 3-phosphate + Pyruvate in the cytosol. 2-dehydro-3-deoxy-phosphogluconate aldolase (EC 4.1.2.14), no gene assigned.
- 2-deoxy-D-ribose 5-phosphate(2-) <-> Acetaldehyde + Glyceraldehyde 3-phosphate in the cytosol. 2-Deoxy-D-ribose-5-phosphate acetaldehyde-lyase (EC 4.1.2.4), encoded by WKY_RS00875.
- Glyceraldehyde 3-phosphate + Sedoheptulose 7-phosphate <-> D-Erythrose 4-phosphate + D-Fructose 6-phosphate in the cytosol. Transaldolase (EC 2.2.1.2), encoded by 1169404.3.2709_41.peg or 1169404.3.4908_41.peg.
- Sedoheptulose 1,7-bisphosphate <-> Dihydroxyacetone phosphate + D-Erythrose 4-phosphate in the cytosol. Sedoheptulose 1,7-bisphosphate D-glyceraldehyde-3-phosphate-lyase (EC 4.1.2.13), encoded by WKY_RS08920 or WKY_RS12870 or WP_000440772.1.
- D-Erythrose 4-phosphate + D-xylulose 5-phosphate(2-) <-> D-Fructose 6-phosphate + Glyceraldehyde 3-phosphate in the cytosol. Transketolase (EC 2.2.1.1), encoded by 1169404.3.2710_42.peg or 1169404.3.3205_42.peg or 1169404.3.4193_42.peg.
- H+ + Thiamine diphosphate + D-xylulose 5-phosphate(2-) <-> alpha,beta-Dihydroxyethyl-ThDP + Glyceraldehyde 3-phosphate in the cytosol. D-xylulose-5-phosphate:thiamin diphosphate glycolaldehydetransferase, encoded by WP_000006815.1.
- alpha-D-Ribose 5-phosphate + D-xylulose 5-phosphate(2-) <-> Glyceraldehyde 3-phosphate + Sedoheptulose 7-phosphate in the cytosol. Transketolase (EC 2.2.1.1), encoded by 1169404.3.2710_42.peg or 1169404.3.3205_42.peg or 1169404.3.4193_42.peg.
- ATP + Sedoheptulose 7-phosphate -> ADP + H+ + Sedoheptulose 1,7-bisphosphate in the cytosol. ATPSedoheptulose 7-phosphate 1-phosphotransferase (EC 2.7.1.11), encoded by WKY_RS03635.
- 6-Phospho-D-gluconate + NADP+ -> CO2 + NADPH + D-ribulose 5-phosphate(2-) in the cytosol. Phosphogluconate Dehydrogenase (EC 1.1.1.351, 1.1.1.44), encoded by 1169404.3.2248_18.peg.
- D-ribulose 5-phosphate(2-) <-> D-xylulose 5-phosphate(2-) in the cytosol. Ribulose 5-Phosphate 3-Epimerase (EC 5.1.3.1), encoded by (WKY_RS06435 or WP_000816280.1) or (WKY_RS13355 or WP_001100795.1).
- alpha-D-Ribose 5-phosphate <-> D-ribulose 5-phosphate(2-) in the cytosol. Ribose-5-Phosphate Isomerase (EC 5.3.1.6), no gene assigned.
- ATP + 2-deoxy-D-ribose -> 2-deoxy-D-ribose 5-phosphate(2-) + ADP + H+ in the cytosol. Deoxyribokinase (EC 2.7.1.15), encoded by WKY_RS04485 or WP_001363089.1 or WP_001680666.1.
- 2-Deoxy-D-ribose 1-phosphate <-> 2-deoxy-D-ribose 5-phosphate(2-) in the cytosol. 2-Deoxy-D-Ribose 1-Phosphate 1, 5-Phosphomutase Ec:5.4.2.7, encoded by (WP_000816460.1 or WKY_RS00865 or WP_000090651.1) or WKY_RS02210.
- D-Glucose 6-phosphate + NADP+ -> 6-phospho-D-glucono-1,5-lactone + H+ + NADPH in the cytosol. glucose 6-phosphate dehydrogenase, encoded by WKY_RS14475 or WP_000301724.1.
- 6-phospho-D-glucono-1,5-lactone + H2O -> 6-Phospho-D-gluconate + H+ in the cytosol. 6-Phosphogluconolactonase (EC 3.1.1.31), encoded by 1169404.3.832_32.peg.
- D-glucose [periplasm] + H2O [periplasm] + Ubiquinone-8 [cytosol] -> D-gluconate [periplasm] + H+ [periplasm] + Ubiquinol-8 [cytosol]. Glucose dehydrogenase (ubiquinone-8 as acceptor), periplasmatic, no gene assigned.
- beta D-glucose + Menaquinone 8 <-> Gluconolactone + Menaquinol 8 in the cytosol. beta-D-Glucose:quinone 1-oxoreductase (menaquinone), encoded by 1169404.3.115_17.peg.
- beta D-glucose + Ubiquinone-8 -> Gluconolactone + Ubiquinol-8 in the cytosol. beta-D-Glucose:quinone 1-oxoreductase (ubiquinone), irreversible, encoded by 1169404.3.115_17.peg.
- Sedoheptulose + ATP <-> Sedoheptulose 1-phosphate + ADP + H+ in the cytosol. ATP:Sedoheptulose 1-Phosphotransferase (EC 2.7.1.3), encoded by WKY_RS03320.
- 5-Dehydro-D-gluconate + H+ + NADH <-> L-Idonate + NAD+ in the cytosol. L-idonate 5-dehydrogenase (EC 1.1.1.264), encoded by (WP_001197424.1 or WKY_RS01590) or (WP_001197424.1 or WKY_RS01590).
- 5-Dehydro-D-gluconate + H+ + NADPH -> L-Idonate + NADP+ in the cytosol. L-indonate 5-dehydrogenase (NADP) (EC 1.1.1.264), encoded by (WP_001197424.1 or WKY_RS01590) or (WP_001197424.1 or WKY_RS01590).
- alpha-D-Ribose 1-phosphate <-> alpha-D-Ribose 5-phosphate in the cytosol. Phosphopentomutase (EC 5.4.2.-, 5.4.2.2, 5.4.2.7), encoded by (WP_000816460.1 or WP_000090651.1 or WKY_RS00865) or (WKY_RS16965 or WP_000775761.1) or WKY_RS02210.
- ATP + alpha-D-Ribose 5-phosphate <-> AMP + H+ + 5-Phospho-alpha-D-ribose 1-diphosphate in the cytosol. Phosphoribosylpyrophosphate Synthetase (EC 2.7.6.1), encoded by WKY_RS17520 or WP_001298109.1.
- ATP + D-ribose -> ADP + H+ + alpha-D-Ribose 5-phosphate in the cytosol. Ribokinase (EC 2.7.1.15), encoded by WKY_RS04485 or WP_001680666.1 or WP_001363089.1.
- ATP + D-ribulose -> ADP + H+ + D-ribulose 5-phosphate(2-) in the cytosol. D-Ribulokinase (EC 2.7.1.47), encoded by (WP_000951842.1 or WKY_RS23860) or (WKY_RS12835 or WP_001195614.1).
- ATP + L-Ribulose -> ADP + H+ + L-Ribulose 5-phosphate in the cytosol. L-ribulokinase (L-ribulose) (EC 2.7.1.16), encoded by WKY_RS23860 or WP_000951842.1.
- ATP + D-xylulose -> ADP + H+ + D-xylulose 5-phosphate(2-) in the cytosol. Xylulokinase (EC 2.7.1.17), encoded by WKY_RS05390.